Transport, ABC system in an organism or community that the file does not name
Subsystem of SRR9274745.asm1 (Gibbons-Lab/2021_microbiome_course_data), a genome-scale metabolic model of an organism or community that the file does not name. It holds 5 reactions and 9 genes.
The model file names no subsystems; reactions are grouped by the subsystem or pathway that their identifiers have in BiGG, VMH, KEGG or MetaCyc, so a group may be only a fragment of its pathway.

1. GABA transport via ABC system  periplasm (4ABUTabcpp)
   4-Aminobutanoate [periplasm] + ATP [cytosol] + H2O [cytosol] -> 4-Aminobutanoate [cytosol] + ADP [cytosol] + H+ [cytosol] + Phosphate [cytosol]
   Genes: k141_58_87

2. L Alaninylglutamate  LalaLglu  transport via ABC system  periplasm (ALAGLUabcpp)
   L-alanine-L-glutamate [periplasm] + ATP [cytosol] + H2O [cytosol] -> L-alanine-L-glutamate [cytosol] + ADP [cytosol] + H+ [cytosol] + Phosphate [cytosol]
   Genes: (k141_12_72 and k141_41_40 and k141_66_164) or (k141_12_72 and k141_41_40 and k141_66_164 and k141_66_168)

3. Phenylacetaldehyde transport via ABC system  periplasm (PACALtabcpp)
   ATP [cytosol] + H2O [cytosol] + Phenylacetaldehyde [periplasm] -> ADP [cytosol] + H+ [cytosol] + Phenylacetaldehyde [cytosol] + Phosphate [cytosol]
   Genes: k141_29_8

4. Phenyl ethylamine transport via ABC system  periplasm (PEAtabcpp)
   ATP [cytosol] + H2O [cytosol] + Phenethylamine [periplasm] -> ADP [cytosol] + H+ [cytosol] + Phenethylamine [cytosol] + Phosphate [cytosol]
   Genes: k141_29_8

5. Urea transport via ABC system (periplasm) (UREAabcpp)
   ATP [cytosol] + H2O [cytosol] + Urea [periplasm] -> ADP [cytosol] + H+ [cytosol] + Phosphate [cytosol] + Urea [cytosol]
   Genes: k141_59_43 and k141_59_45 and k141_59_46